SRR22360819_bin.4 (ParkinsonLab/Chicken_microbiome): odd iso-branched-chain fatty acid biosynthesis
Organism: an organism or community that the file does not name
23 reactions and 3 genes.

- H+ + NADH + But-2-enoyl-[acyl-carrier protein] -> NAD + Butyryl-ACP in the cytosol. Butyryl-[acyl-carrier protein]:malonyl-CoA C-acyltransferase(decarboxylating, oxoacyl- and enoyl-reducing) (EC 1.3.1.9), encoded by k141_151766_993_100.
- H+ + Butyryl-ACP + Malonyl-acyl-carrierprotein- -> CO2 + ACP + 3-Oxohexanoyl-[acp] in the cytosol. butyryl-[acyl-carrier protein]:malonyl-[acyl-carrier-protein] C-acyltransferase (decarboxylating) (EC 2.3.1.179, 2.3.1.41), encoded by k141_155425_738_1967.
- Acetyl-CoA + ACP <-> CoA + Acetyl-ACP in the cytosol. 3-oxoacyl-[acyl-carrier-protein] synthase III, beta-ketoacyl-ACP synthase III / 3-ketoacyl-acyl carrier protein synthase III (KAS III) (EC 2.3.1.179), encoded by k141_155425_738_1967.
- H+ + Malonyl-acyl-carrierprotein- + Acetyl-ACP -> CO2 + ACP + Acetoacetyl-ACP in the cytosol. Acyl-[acyl-carrier-protein]:malonyl-[acyl-carrier-protein] C-acyltransferase (decarboxylating) (EC 2.3.1.179, 2.3.1.41), encoded by k141_155425_738_1967.
- H+ + NADH + (2E)-Tetradecenoyl-[acp] -> NAD + Myristoyl-ACP in the cytosol. Tetradecanoyl-[acyl-carrier protein]:malonyl-CoA C-acyltransferase(decarboxylating, oxoacyl- and enoyl-reducing) (EC 1.3.1.9), encoded by k141_151766_993_100.
- H+ + Myristoyl-ACP + Malonyl-acyl-carrierprotein- -> CO2 + ACP + 3-oxohexadecanoyl-acp in the cytosol. Tetradecanoyl-[acyl-carrier protein]:malonyl-[acyl-carrier-protein] C-acyltransferase (decarboxylating) (EC 2.3.1.179, 2.3.1.41), encoded by k141_155425_738_1967.
- H+ + NADH + (2E)-Dodecenoyl-[acp] -> NAD + Dodecanoyl-ACP in the cytosol. Dodecanoyl-[acyl-carrier protein]:malonyl-CoA C-acyltransferase(decarboxylating, oxoacyl- and enoyl-reducing) (EC 1.3.1.9), encoded by k141_151766_993_100.
- H+ + Dodecanoyl-ACP + Malonyl-acyl-carrierprotein- -> CO2 + ACP + 3-oxotetradecanoyl-acp in the cytosol. dodecanoyl-[acyl-carrier-protein]:malonyl-[acyl-carrier-protein] C-acyltransferase (decarboxylating) (EC 2.3.1.179, 2.3.1.41), encoded by k141_155425_738_1967.
- H2O + Dodecanoyl-ACP -> H+ + ACP + ddca in the cytosol. Dodecanoyl-[acyl-carrier-protein] hydrolase (EC 3.1.2.21), encoded by k141_91140_3091_923.
- H+ + NADH + (2E)-Octenoyl-[acp] -> NAD + Octanoyl-ACP in the cytosol. Octanoyl-[acyl-carrier protein]:malonyl-CoA C-acyltransferase(decarboxylating, oxoacyl- and enoyl-reducing) (EC 1.3.1.9), encoded by k141_151766_993_100.
- H+ + Octanoyl-ACP + Malonyl-acyl-carrierprotein- -> CO2 + 3-oxodecanoyl-acp + ACP in the cytosol. Octanoyl-[acyl-carrier protein]:malonyl-[acyl-carrier-protein] C-acyltransferase (decarboxylating) (EC 2.3.1.179, 2.3.1.41), encoded by k141_155425_738_1967.
- H+ + NADH + (2E)-Hexenoyl-[acp] -> NAD + Hexanoyl-ACP in the cytosol. Hexanoyl-[acyl-carrier protein]:malonyl-CoA C-acyltransferase(decarboxylating, oxoacyl- and enoyl-reducing) (EC 1.3.1.9), encoded by k141_151766_993_100.
- H+ + Hexanoyl-ACP + Malonyl-acyl-carrierprotein- -> CO2 + ACP + 3-oxooctanoyl-acp in the cytosol. hexanoyl-[acyl-carrier protein]:malonyl-[acyl-carrier-protein] C-acyltransferase (decarboxylating) (EC 2.3.1.179, 2.3.1.41), encoded by k141_155425_738_1967.
- H+ + NADH + (2E)-Decenoyl-[acp] -> NAD + Decanoyl-ACP in the cytosol. Decanoyl-[acyl-carrier protein]:malonyl-CoA C-acyltransferase(decarboxylating, oxoacyl- and enoyl-reducing) (EC 1.3.1.9), encoded by k141_151766_993_100.
- H+ + Decanoyl-ACP + Malonyl-acyl-carrierprotein- -> CO2 + ACP + 3-oxododecanoyl-acp in the cytosol. Decanoyl-[acyl-carrier protein]:malonyl-[acyl-carrier-protein] C-acyltransferase (decarboxylating) (EC 2.3.1.179, 2.3.1.41), encoded by k141_155425_738_1967.
- H+ + NADH + (2E)-Hexadecenoyl-[acp] -> NAD + hexadecanoyl-acp in the cytosol. Hexadecanoyl-[acyl-carrier protein]:malonyl-CoA C-acyltransferase(decarboxylating, oxoacyl- and enoyl-reducing) (EC 1.3.1.9), encoded by k141_151766_993_100.
- H+ + NADH + trans-2,3-Dehydroacyl-[acyl-carrier protein] -> NAD + Acyl-[acyl-carrier protein] in the cytosol. acyl-[acyl-carrier-protein]:NAD+ oxidoreductase (EC 1.3.1.9), encoded by k141_151766_993_100.
- H+ + NADH + (2E)-Octadecenoyl-[acp] -> NAD + Stearoyl-[acyl-carrier protein] in the cytosol. rxn07579 (EC 1.3.1.9), encoded by k141_151766_993_100.
- H+ + NADH + trans-3-cis-5-dodecenoyl-[acyl-carrier protein] <-> NAD + cis-dodec-5-enoyl-[acyl-carrier protein] in the cytosol. enoyl-[acyl-carrier-protein] reductase (NADH) (n-C12:1) (EC 1.3.1.9), encoded by k141_151766_993_100.
- H+ + NADH + trans-3-cis-7-myristoleoyl-[acyl-carrier protein] <-> NAD + Tetradecenoyl-ACP in the cytosol. enoyl-[acyl-carrier-protein] reductase (NADH) (n-C14:1) (EC 1.3.1.9), encoded by k141_151766_993_100.
- H+ + NADH + (2E)-Hexadecenoyl-[acp] -> NAD + Palmitoyl-ACP in the cytosol. trans hexadecenoyl-[acp] reductase (EC 1.3.1.9), encoded by k141_151766_993_100.
- H+ + NADH + trans-3-cis-9-palmitoleoyl-[acyl-carrier protein] <-> NAD + Hexadecenoyl-ACP in the cytosol. enoyl-[acyl-carrier-protein] reductase (NADH) (n-C16:1) (EC 1.3.1.9), encoded by k141_151766_993_100.
- H+ + NADH + trans-3-cis-11-vacceoyl-[acyl-carrier protein] <-> NAD + Octadecenoyl-ACP in the cytosol. enoyl-[acyl-carrier-protein] reductase (NADH) (n-C18:1) (EC 1.3.1.9), encoded by k141_151766_993_100.